# Cardiolipin Biosynthesis CL(20:2(11Z,14Z)/20:2(11Z,14Z)/20:2(11Z,14Z)/18:2(9Z,12Z)) (SMP0712869)

Organism: Rattus norvegicus
Category: Metabolite Pathway / Metabolic
Propagated by homology from SMP0246

## Description
Cardiolipin (CL) is an important component of the inner mitochondrial membrane where it constitutes about 20% of the total lipid composition. It is essential for the optimal function of numerous enzymes that are involved in mitochondrial energy metabolism (Wikipedia). Cardiolipin biosynthesis occurs mainly in the mitochondria, but there also exists an alternative synthesis route for CDP-diacylglycerol that takes place in the endoplasmic reticulum. This second route may supplement this pathway. All membrane-localized enzymes are coloured dark green in the image. First, dihydroxyacetone phosphate (or glycerone phosphate) from glycolysis is used by the cytosolic enzyme glycerol-3-phosphate dehydrogenase [NAD(+)] to synthesize sn-glycerol 3-phosphate. Second, the mitochondrial outer membrane enzyme glycerol-3-phosphate acyltransferase esterifies an acyl-group to the sn-1 position of sn-glycerol 3-phosphate to form 1-acyl-sn-glycerol 3-phosphate (lysophosphatidic acid or LPA). Third, the enzyme 1-acyl-sn-glycerol-3-phosphate acyltransferase converts LPA into phosphatidic acid (PA or 1,2-diacyl-sn-glycerol 3-phosphate) by esterifying an acyl-group to the sn-2 position of the glycerol backbone. PA is then transferred to the inner mitochondrial membrane to continue cardiolipin synthesis. Fourth, magnesium-dependent phosphatidate cytidylyltransferase catalyzes the conversion of PA into CDP-diacylglycerol. Fifth, CDP-diacylglycerol--glycerol-3-phosphate 3-phosphatidyltransferase synthesizes phosphatidylglycerophosphate (PGP). Sixth, phosphatidylglycerophosphatase and protein-tyrosine phosphatase dephosphorylates PGP to form phosphatidylglycerol (PG). Last, cardiolipin synthase catalyzes the synthesis of cardiolipin by transferring a phosphatidyl group from a second CDP-diacylglycerol to PG. It requires a divalent metal cation cofactor.

## References
PMID 15057822, PMID 22673903, PMID 15489334, PMID 15632090